Pathway: Peptidoglycan biosynthesis - Streptomyces sp. VB1
KEGG pathway stvb00550
Organism: Streptomyces sp. VB1 (Prokaryotes > Bacteria > Actinomycetota > Streptomyces)
Derived from the reference map by orthology, which does not show that the pathway is active here.
Only part of this genome's gene assignments is listed here.
Class: Metabolism > Glycan biosynthesis and metabolism

Peptidoglycan is a macromolecule made of long aminosugar strands cross-linked by short peptides. It forms the cell wall in bacteria surrounding the cytoplasmic membrane. The glycan strands are typically comprised of repeating N-acetylglucosamine (GlcNAc) and N-acetylmuramic acid (MurNAc) disaccharides. Each MurNAc is linked to a peptide of three to five amino acid residues. Disaccharide subunits are first assembled on the cytoplasmic side of the bacterial membrane on a polyisoprenoid anchor (lipid I and II). Polymerization of disaccharide subunits by transglycosylases and cross-linking of glycan strands by transpeptidases occur on the other side of the membrane. Bacterial cell wall biosynthesis inhibitors form a major class of antibiotics.

Reactions
UDP-N-acetylmuramate => UDP-N-acetylmuramoyl-L-alanine. ATP + UDP-N-acetylmuramate + L-Alanine <=> ADP + Orthophosphate + UDP-N-acetylmuramoyl-L-alanine (R03193, EC 6.3.2.8). Catalysed by UDP-N-acetylmuramate--alanine ligase: murC (OH133_06420).
UDP-N-acetylmuramoyl-L-alanine => UDP-N-acetylmuramoyl-L-alanyl-D-glutamate. ATP + UDP-N-acetylmuramoyl-L-alanine + D-Glutamate <=> ADP + Orthophosphate + UDP-N-acetylmuramoyl-L-alanyl-D-glutamate (R02783, EC 6.3.2.9). Catalysed by UDP-N-acetylmuramoylalanine--D-glutamate ligase: murD (OH133_29065).
UDPMurNAc(oyl-L-Ala-D-gamma-Glu-L-Lys-D-Ala-D-Ala) + di-trans,poly-cis-Undecaprenyl phosphate => MurAc(oyl-L-Ala-D-gamma-Glu-L-Lys-D-Ala-D-Ala)-diphospho-undecaprenol. UDPMurNAc(oyl-L-Ala-D-gamma-Glu-L-Lys-D-Ala-D-Ala) + di-trans,poly-cis-Undecaprenyl phosphate <=> UMP + MurAc(oyl-L-Ala-D-gamma-Glu-L-Lys-D-Ala-D-Ala)-diphospho-undecaprenol (R05629, EC 2.7.8.13). Catalysed by phospho-N-acetylmuramoyl-pentapeptide-transferase: mraY (OH133_29060).
MurAc(oyl-L-Ala-D-gamma-Glu-L-Lys-D-Ala-D-Ala)-diphospho-undecaprenol => Undecaprenyl-diphospho-N-acetylmuramoyl-(N-acetylglucosamine)-L-alanyl-gamma-D-glutamyl-L-lysyl-D-alanyl-D-alanine. MurAc(oyl-L-Ala-D-gamma-Glu-L-Lys-D-Ala-D-Ala)-diphospho-undecaprenol + UDP-N-acetyl-alpha-D-glucosamine <=> Undecaprenyl-diphospho-N-acetylmuramoyl-(N-acetylglucosamine)-L-alanyl-gamma-D-glutamyl-L-lysyl-D-alanyl-D-alanine + UDP (R05662, EC 2.4.1.227). Catalysed by UDP-N-acetylglucosamine--N-acetylmuramyl-(pentapeptide) pyrophosphoryl-undecaprenol N-acetylglucosamine transferase: murG (OH133_29075).
UDP-N-acetylmuramoyl-L-alanyl-D-glutamyl-6-carboxy-L-lysyl-D-alanyl-D-alanine + di-trans,poly-cis-Undecaprenyl phosphate => Undecaprenyl-diphospho-N-acetylmuramoyl-L-alanyl-D-glutamyl-meso-2,6-diaminopimeloyl-D-alanyl-D-alanine. UDP-N-acetylmuramoyl-L-alanyl-D-glutamyl-6-carboxy-L-lysyl-D-alanyl-D-alanine + di-trans,poly-cis-Undecaprenyl phosphate <=> UMP + Undecaprenyl-diphospho-N-acetylmuramoyl-L-alanyl-D-glutamyl-meso-2,6-diaminopimeloyl-D-alanyl-D-alanine (R05630, EC 2.7.8.13). Catalysed by phospho-N-acetylmuramoyl-pentapeptide-transferase: mraY.
Undecaprenyl-diphospho-N-acetylmuramoyl-L-alanyl-D-glutamyl-meso-2,6-diaminopimeloyl-D-alanyl-D-alanine => Undecaprenyl-diphospho-N-acetylmuramoyl-(N-acetylglucosamine)-L-alanyl-D-glutamyl-meso-2,6-diaminopimeloyl-D-alanyl-D-alanine. Undecaprenyl-diphospho-N-acetylmuramoyl-L-alanyl-D-glutamyl-meso-2,6-diaminopimeloyl-D-alanyl-D-alanine + UDP-N-acetyl-alpha-D-glucosamine <=> Undecaprenyl-diphospho-N-acetylmuramoyl-(N-acetylglucosamine)-L-alanyl-D-glutamyl-meso-2,6-diaminopimeloyl-D-alanyl-D-alanine + UDP (R05032, EC 2.4.1.227). Catalysed by UDP-N-acetylglucosamine--N-acetylmuramyl-(pentapeptide) pyrophosphoryl-undecaprenol N-acetylglucosamine transferase: murG.
D-Alanine <=> D-Alanyl-D-alanine. ATP + 2 D-Alanine <=> ADP + Orthophosphate + D-Alanyl-D-alanine (R01150, EC 6.3.2.4). Catalysed by D-alanine-D-alanine ligase: OH133_10070.

Other genes on the map
OH133_11695: FtsW/RodA/SpoVE family cell cycle protein [K03588; EC 2.4.99.28]
OH133_19545: FtsW/RodA/SpoVE family cell cycle protein [K03588; EC 2.4.99.28]
ftsW (OH133_29070): (GenBank) putative lipid II flippase FtsW [K03588; EC 2.4.99.28]
OH133_30095: penicillin-binding protein 2 [K05364]
mrdA (OH133_26015): penicillin-binding protein 2 [K05515; EC 3.4.16.4]
rodA (OH133_26020): peptidoglycan glycosyltransferase [K05837; EC 2.4.99.28]
